Psychrobacter_sp_S10_bc08_testmultiplegenomes (TheMEMOLab/SalmonMicrobialGenomeAtlas_SMGA): Synthesis and degradation of ketone bodies
Organism: an organism or community that the file does not name
3 reactions and 4 genes.
The model file names no subsystems; reactions are grouped by the subsystem or pathway that their identifiers have in BiGG, VMH, KEGG or MetaCyc, so a group may be only a fragment of its pathway.

1. S 3 hydroxy 3 methylglutaryl CoA acetoacetate lyase acetyl CoA forming (R_rxn00991), EC 4.1.3.4
   Hydroxymethylglutaryl CoA <-> Acetyl-CoA + Acetoacetate  (cytosol)
   Genes: Psychrobacter_sp._S10_bc08__testmultiplegenomes.RAST.CDS.408

2. succinyl CoA acetoacetate CoA transferase (R_rxn00290), EC 2.8.3.5
   Succinyl-CoA + Acetoacetate -> Acetoacetyl-CoA + Succinate  (cytosol)
   Genes: Psychrobacter_sp._S10_bc08__testmultiplegenomes.RAST.CDS.2725 or Psychrobacter_sp._S10_bc08__testmultiplegenomes.RAST.CDS.2726

3. 3 Hydroxybutanoate NAD plus oxidoreductase (R_rxn00992), EC 1.1.1.30
   NAD+ + (R)-3-Hydroxybutanoate <-> H+ + NADH + Acetoacetate  (cytosol)
   Genes: Psychrobacter_sp._S10_bc08__testmultiplegenomes.RAST.CDS.2724